Glyoxylate Metabolism in an organism or community that the file does not name
Subsystem of SRR9274951.asm1 (Gibbons-Lab/2021_microbiome_course_data), a genome-scale metabolic model of an organism or community that the file does not name. It holds 4 reactions and 2 genes.
The model file names no subsystems; reactions are grouped by the subsystem or pathway that their identifiers have in BiGG, VMH, KEGG or MetaCyc, so a group may be only a fragment of its pathway.

1. Dehydroglycine Hydratase
   Dehydroglycine + H2O + H+ → Glyoxylate + Ammonium  (cytosol)
   Genes: none (spontaneous)

2. Glycolate dehydrogenase (NAD), EC 1.1.1.26, 1.1.1.29, 1.1.1.79
   Glyoxylate + H+ + Nicotinamide adenine dinucleotide - reduced → Glycolate + Nicotinamide adenine dinucleotide  (cytosol)
   Genes: k141_19_195
   Rhea 18229, 18230; KEGG R00717; MetaNetX MNXR100331

3. Glycolate dehydrogenase (NADP), EC 1.1.1.79
   Glyoxylate + H+ + Nicotinamide adenine dinucleotide phosphate - reduced → Glycolate + Nicotinamide adenine dinucleotide phosphate  (cytosol)
   Genes: k141_19_195
   Rhea 10992, 10993; KEGG R00465; MetaNetX MNXR100332

4. Glycerate kinase, EC 2.7.1.31
   ATP + (R)-Glycerate → 3-Phospho-D-glycerate + ADP + H+  (cytosol)
   Genes: k141_10_30
   Rhea 23516, 23517; KEGG R01514; MetaNetX MNXR100328

Genes: k141_10_30, k141_19_195